reduced_model_S41 (LewisLabUCSD/iCHO3K): CHONDROITIN SYNTHESIS
Organism: an organism or community that the file does not name
44 reactions and 40 genes.

1. UDP-D-galactose:D-xylose galactosyltransferase, Golgi apparatus
   udpgalactose + xyl-l-ser (protein) → proton + udp c9h11n2o12p2 + gal-xyl-l-ser (protein)  (Golgi apparatus)
   Genes: B4galt7

2. UDP-D-galactose:galactosylxylose galactosyltransferase, Golgi apparatus, EC 2.4.1.134
   udpgalactose + gal-xyl-l-ser (protein) → proton + udp c9h11n2o12p2 + (gal)2-xyl-l-ser (protein)  (Golgi apparatus)
   Genes: B3galt6

3. UDP-D-glucuronate:galactosylgalactosylxylose glucuronosyltransferase, Golgi apparatus
   udp-d-glucuronate + (gal)2-xyl-l-ser (protein) → proton + udp c9h11n2o12p2 + chondroitin sulfate/heparan sulfate linkage region (glca-(gal)2-xyl-l-ser (protein))  (Golgi apparatus)
   Genes: B3gat1 or B3gat3 or B3gat2

4. UDPGal-chondroitin acetylgalactosaminyltransferase I, Golgi
   udp-n-acetyl-d-galactosamine + chondroitin sulfate/heparan sulfate linkage region (glca-(gal)2-xyl-l-ser (protein)) → proton + udp c9h11n2o12p2 + chondroitin sulfate precursor (galnac-glca-(gal)2-xyl-l-ser (protein))  (Golgi apparatus)
   Genes: Csgalnact1 or Csgalnact2

5. chondroitin 4-sulfotransferase, Golgi apparatus
   2 3'-phosphoadenosine 5'-phosphosulfate; (2r,3s,4r,5r)-5-(6-amino-9h-purin-9-yl)-4-hydroxy-2-({[(sulfonatooxy)phosphinato]oxy}methyl)oxolan-3-yl phosphate + chondroitin sulfate precursor (galnac-glca-(gal)2-xyl-l-ser (protein)) → 2 proton + 2 adenosine 3',5'-bismonophosphate + chondroitin sulfate a (galnac4s-glca), b (idoa2s-galnac4s), and e (galnac4,6dis-glca), precursor 1  (Golgi apparatus)
   Genes: Chst12 or Chst14 or Chst13 or Chst11

6. chondroitin glucuronyltransferase II, Golgi apparatus
   udp-d-glucuronate + chondroitin sulfate a (galnac4s-glca), b (idoa2s-galnac4s), and e (galnac4,6dis-glca), precursor 1 → proton + udp c9h11n2o12p2 + chondroitin sulfate a (galnac4s-glca) and b (idoa2s-galnac4s), precursor 2  (Golgi apparatus)
   Genes: (Chsy1 and Chpf) or (Chsy3 and Chpf) or (Chsy1 and Chpf2) or (Chsy3 and Chpf2)

7. uridine diphosphoacetylgalactosamine-chondroitin acetylgalactosaminyltransferase II, Golgi
   udp-n-acetyl-d-glucosamine + chondroitin sulfate a (galnac4s-glca) and b (idoa2s-galnac4s), precursor 2 → proton + udp c9h11n2o12p2 + chondroitin sulfate a (galnac4s-glca) and b (idoa2s-galnac4s), precursor 3  (Golgi apparatus)
   Genes: (Chsy1 and Chpf) or (Chsy3 and Chpf) or Csgalnact2 or Csgalnact1

8. chondroitin-glucuronate 5-epimerase
   chondroitin sulfate a (galnac4s-glca) and b (idoa2s-galnac4s), precursor 3 → chondroitin sulfate b (idoa2s-galnac4s), precursor 4  (Golgi apparatus)
   Genes: Dse

9. chondroitin 4-sulfotransferase, Golgi apparatus
   3'-phosphoadenosine 5'-phosphosulfate; (2r,3s,4r,5r)-5-(6-amino-9h-purin-9-yl)-4-hydroxy-2-({[(sulfonatooxy)phosphinato]oxy}methyl)oxolan-3-yl phosphate + chondroitin sulfate b (idoa2s-galnac4s), precursor 4 → proton + adenosine 3',5'-bismonophosphate + chondroitin sulfate b (idoa2s-galnac4s), precursor 5  (Golgi apparatus)
   Genes: Chst12 or Chst14 or Chst13 or Chst11

10. uronyl 2-sulfotransferase, Golgi
   3'-phosphoadenosine 5'-phosphosulfate; (2r,3s,4r,5r)-5-(6-amino-9h-purin-9-yl)-4-hydroxy-2-({[(sulfonatooxy)phosphinato]oxy}methyl)oxolan-3-yl phosphate + chondroitin sulfate b (idoa2s-galnac4s), precursor 5 → proton + adenosine 3',5'-bismonophosphate + chondroitin sulfate b / dermatan sulfate (idoa2s-galnac4s) proteoglycan  (Golgi apparatus)
   Genes: Ust

11. chondroitin 4-sulfotransferase, Golgi apparatus
   3'-phosphoadenosine 5'-phosphosulfate; (2r,3s,4r,5r)-5-(6-amino-9h-purin-9-yl)-4-hydroxy-2-({[(sulfonatooxy)phosphinato]oxy}methyl)oxolan-3-yl phosphate + chondroitin sulfate a (galnac4s-glca) and b (idoa2s-galnac4s), precursor 3 → proton + adenosine 3',5'-bismonophosphate + chondroitin sulfate a (galnac4s-glca) proteoglycan  (Golgi apparatus)
   Genes: Chst12 or Chst14 or Chst13 or Chst11

12. chondroitin 6-sulfotransferase, Golgi apparatus
   2 3'-phosphoadenosine 5'-phosphosulfate; (2r,3s,4r,5r)-5-(6-amino-9h-purin-9-yl)-4-hydroxy-2-({[(sulfonatooxy)phosphinato]oxy}methyl)oxolan-3-yl phosphate + chondroitin sulfate a (galnac4s-glca), b (idoa2s-galnac4s), and e (galnac4,6dis-glca), precursor 1 → 2 proton + 2 adenosine 3',5'-bismonophosphate + chondroitin sulfate e (galnac4,6dis-glca), precursor 2  (Golgi apparatus)
   Genes: Chst7

13. chondroitin glucuronyltransferase II, Golgi apparatus
   udp-d-glucuronate + chondroitin sulfate e (galnac4,6dis-glca), precursor 2 → proton + udp c9h11n2o12p2 + chondroitin sulfate e (galnac4,6dis-glca), precursor 3  (Golgi apparatus)
   Genes: (Chsy1 and Chpf) or (Chsy3 and Chpf) or (Chsy1 and Chpf2) or (Chsy3 and Chpf2)

14. uridine diphosphoacetylgalactosamine-chondroitin acetylgalactosaminyltransferase II, Golgi
   udp-n-acetyl-d-glucosamine + chondroitin sulfate e (galnac4,6dis-glca), precursor 3 → proton + udp c9h11n2o12p2 + chondroitin sulfate e (galnac4,6dis-glca), precursor 4  (Golgi apparatus)
   Genes: (Chsy1 and Chpf) or (Chsy3 and Chpf) or Csgalnact2 or Csgalnact1

15. chondroitin 4-sulfotransferase, Golgi apparatus
   3'-phosphoadenosine 5'-phosphosulfate; (2r,3s,4r,5r)-5-(6-amino-9h-purin-9-yl)-4-hydroxy-2-({[(sulfonatooxy)phosphinato]oxy}methyl)oxolan-3-yl phosphate + chondroitin sulfate e (galnac4,6dis-glca), precursor 4 → proton + adenosine 3',5'-bismonophosphate + chondroitin sulfate e (galnac4,6dis-glca), precursor 5a  (Golgi apparatus)
   Genes: Chst12 or Chst14 or Chst13 or Chst11

16. chondroitin 6-sulfotransferase, Golgi apparatus
   3'-phosphoadenosine 5'-phosphosulfate; (2r,3s,4r,5r)-5-(6-amino-9h-purin-9-yl)-4-hydroxy-2-({[(sulfonatooxy)phosphinato]oxy}methyl)oxolan-3-yl phosphate + chondroitin sulfate e (galnac4,6dis-glca), precursor 5a → proton + adenosine 3',5'-bismonophosphate + chondroitin sulfate e (galnac4,6dis-glca) proteoglycan  (Golgi apparatus)
   Genes: Chst7

17. chondroitin 6-sulfotransferase, Golgi apparatus
   3'-phosphoadenosine 5'-phosphosulfate; (2r,3s,4r,5r)-5-(6-amino-9h-purin-9-yl)-4-hydroxy-2-({[(sulfonatooxy)phosphinato]oxy}methyl)oxolan-3-yl phosphate + chondroitin sulfate e (galnac4,6dis-glca), precursor 4 → proton + adenosine 3',5'-bismonophosphate + chondroitin sulfate e (galnac4,6dis-glca), precursor 5b  (Golgi apparatus)
   Genes: Hs6st3 or Hs6st1 or Hs6st2

18. chondroitin 4-sulfotransferase, Golgi apparatus
   3'-phosphoadenosine 5'-phosphosulfate; (2r,3s,4r,5r)-5-(6-amino-9h-purin-9-yl)-4-hydroxy-2-({[(sulfonatooxy)phosphinato]oxy}methyl)oxolan-3-yl phosphate + chondroitin sulfate e (galnac4,6dis-glca), precursor 5b → proton + adenosine 3',5'-bismonophosphate + chondroitin sulfate e (galnac4,6dis-glca) proteoglycan  (Golgi apparatus)

19. chondroitin 6-sulfotransferase, Golgi apparatus
   2 3'-phosphoadenosine 5'-phosphosulfate; (2r,3s,4r,5r)-5-(6-amino-9h-purin-9-yl)-4-hydroxy-2-({[(sulfonatooxy)phosphinato]oxy}methyl)oxolan-3-yl phosphate + chondroitin sulfate precursor (galnac-glca-(gal)2-xyl-l-ser (protein)) → 2 proton + 2 adenosine 3',5'-bismonophosphate + chondroitin sulfate c (galnac6s-glca) and d (glcnac6s-glca2s), precursor 1  (Golgi apparatus)
   Genes: Hs6st3 or Hs6st1 or Hs6st2

20. chondroitin glucuronyltransferase II, Golgi apparatus
   udp-d-glucuronate + chondroitin sulfate c (galnac6s-glca) and d (glcnac6s-glca2s), precursor 1 → proton + udp c9h11n2o12p2 + chondroitin sulfate c (galnac6s-glca), precursor 2  (Golgi apparatus)
   Genes: (Chsy1 and Chpf) or (Chsy3 and Chpf) or (Chsy1 and Chpf2) or (Chsy3 and Chpf2)

21. uridine diphosphoacetylgalactosamine-chondroitin acetylgalactosaminyltransferase II, Golgi
   udp-n-acetyl-d-glucosamine + chondroitin sulfate c (galnac6s-glca), precursor 2 → proton + udp c9h11n2o12p2 + chondroitin sulfate c (galnac6s-glca), precursor 3  (Golgi apparatus)
   Genes: (Chsy1 and Chpf) or (Chsy3 and Chpf) or Csgalnact2 or Csgalnact1

22. chondroitin 6-sulfotransferase, Golgi apparatus
   3'-phosphoadenosine 5'-phosphosulfate; (2r,3s,4r,5r)-5-(6-amino-9h-purin-9-yl)-4-hydroxy-2-({[(sulfonatooxy)phosphinato]oxy}methyl)oxolan-3-yl phosphate + chondroitin sulfate c (galnac6s-glca), precursor 3 → proton + adenosine 3',5'-bismonophosphate + chondroitin sulfate c (galnac6s-glca) proteoglycan  (Golgi apparatus)
   Genes: Hs6st3 or Hs6st1 or Hs6st2

23. chondroitin 2-sulfotransferase, Golgi
   3'-phosphoadenosine 5'-phosphosulfate; (2r,3s,4r,5r)-5-(6-amino-9h-purin-9-yl)-4-hydroxy-2-({[(sulfonatooxy)phosphinato]oxy}methyl)oxolan-3-yl phosphate + chondroitin sulfate c (galnac6s-glca) and d (glcnac6s-glca2s), precursor 1 → proton + adenosine 3',5'-bismonophosphate + chondroitin sulfate d (glcnac6s-glca2s) precursor 2  (Golgi apparatus)
   Genes: Ust

24. chondroitin glucuronyltransferase II, Golgi apparatus
   udp-d-glucuronate + chondroitin sulfate d (glcnac6s-glca2s) precursor 2 → proton + udp c9h11n2o12p2 + chondroitin sulfate d (glcnac6s-glca2s), precursor 3  (Golgi apparatus)
   Genes: (Chsy1 and Chpf) or (Chsy3 and Chpf) or (Chsy1 and Chpf2) or (Chsy3 and Chpf2)

25. uridine diphosphoacetylgalactosamine-chondroitin acetylgalactosaminyltransferase II, Golgi
   udp-n-acetyl-d-glucosamine + chondroitin sulfate d (glcnac6s-glca2s), precursor 3 → proton + udp c9h11n2o12p2 + chondroitin sulfate d (glcnac6s-glca2s), precursor 4  (Golgi apparatus)
   Genes: (Chsy1 and Chpf) or (Chsy3 and Chpf) or Csgalnact2 or Csgalnact1

26. chondroitin 6-sulfotransferase, Golgi apparatus
   3'-phosphoadenosine 5'-phosphosulfate; (2r,3s,4r,5r)-5-(6-amino-9h-purin-9-yl)-4-hydroxy-2-({[(sulfonatooxy)phosphinato]oxy}methyl)oxolan-3-yl phosphate + chondroitin sulfate d (glcnac6s-glca2s), precursor 4 → proton + adenosine 3',5'-bismonophosphate + chondroitin sulfate d (glcnac6s-glca2s), precursor 5  (Golgi apparatus)
   Genes: Hs6st3 or Hs6st1 or Hs6st2

27. chondroitin 2-sulfotransferase, Golgi
   3'-phosphoadenosine 5'-phosphosulfate; (2r,3s,4r,5r)-5-(6-amino-9h-purin-9-yl)-4-hydroxy-2-({[(sulfonatooxy)phosphinato]oxy}methyl)oxolan-3-yl phosphate + chondroitin sulfate d (glcnac6s-glca2s), precursor 5 → proton + adenosine 3',5'-bismonophosphate + chondroitin sulfate d (glcnac6s-glca2s) proteoglycan  (Golgi apparatus)
   Genes: Ust

28. alpha-N-acetylglucosaminyltransferase I, Golgi apparatus
   udp-n-acetyl-d-glucosamine + chondroitin sulfate/heparan sulfate linkage region (glca-(gal)2-xyl-l-ser (protein)) → proton + udp c9h11n2o12p2 + heparan sulfate, precursor 1  (Golgi apparatus)
   Genes: Extl3 or Extl2

29. heparan glucuronyltransferase II
   udp-d-glucuronate + heparan sulfate, precursor 1 → proton + udp c9h11n2o12p2 + heparan sulfate, precursor 2  (Golgi apparatus)
   Genes: Ext1 and Ext2

30. Alpha-N-acetylglucosaminyltransferase II
   udp-n-acetyl-d-glucosamine + heparan sulfate, precursor 2 → proton + udp c9h11n2o12p2 + heparan sulfate, precursor 3  (Golgi apparatus)
   Genes: (Extl3 or Extl1 or Ext1) and Ext2

31. heparan glucuronyltransferase II
   udp-d-glucuronate + heparan sulfate, precursor 3 → proton + udp c9h11n2o12p2 + heparan sulfate, precursor 4  (Golgi apparatus)
   Genes: Ext1 and Ext2

32. alpha-N-acetylglucosaminyltransferase II
   udp-n-acetyl-d-glucosamine + heparan sulfate, precursor 4 → proton + udp c9h11n2o12p2 + heparan sulfate, precursor 5  (Golgi apparatus)
   Genes: (Extl3 or Extl1 or Ext1) and Ext2

33. heparan glucuronyltransferase II
   udp-d-glucuronate + heparan sulfate, precursor 5 → proton + udp c9h11n2o12p2 + heparan sulfate, precursor 6  (Golgi apparatus)
   Genes: Ext1 and Ext2

34. alpha-N-acetylglucosaminyltransferase II
   udp-n-acetyl-d-glucosamine + heparan sulfate, precursor 6 → proton + udp c9h11n2o12p2 + heparan sulfate, precursor 7  (Golgi apparatus)
   Genes: (Extl3 or Extl1 or Ext1) and Ext2

35. heparan glucuronyltransferase II
   udp-d-glucuronate + heparan sulfate, precursor 7 → proton + udp c9h11n2o12p2 + heparan sulfate, precursor 8  (Golgi apparatus)
   Genes: Ext1 and Ext2

36. alpha-N-acetylglucosaminyltransferase II
   udp-n-acetyl-d-glucosamine + heparan sulfate, precursor 8 → proton + udp c9h11n2o12p2 + heparan sulfate, precursor 9  (Golgi apparatus)
   Genes: (Extl3 or Extl1 or Ext1) and Ext2

37. GlcNAc N-deacetylase / N-sulfotransferase
   4 h2o + 4 3'-phosphoadenosine 5'-phosphosulfate; (2r,3s,4r,5r)-5-(6-amino-9h-purin-9-yl)-4-hydroxy-2-({[(sulfonatooxy)phosphinato]oxy}methyl)oxolan-3-yl phosphate + heparan sulfate, precursor 9 → 4 proton + 4 adenosine 3',5'-bismonophosphate + 4 acetate + heparan sulfate, precursor 10  (Golgi apparatus)
   Genes: LOC100758983 or LOC100762108 or Ndst1 or Ndst2

38. heparosan-N-sulfate-glucuronate 5-epimerase
   heparan sulfate, precursor 10 → heparan sulfate, precursor 11  (Golgi apparatus)
   Genes: Glce

39. uronyl 2-sulfotransferase, Golgi
   2 3'-phosphoadenosine 5'-phosphosulfate; (2r,3s,4r,5r)-5-(6-amino-9h-purin-9-yl)-4-hydroxy-2-({[(sulfonatooxy)phosphinato]oxy}methyl)oxolan-3-yl phosphate + heparan sulfate, precursor 11 → 2 proton + 2 adenosine 3',5'-bismonophosphate + heparan sulfate, precursor 12  (Golgi apparatus)
   Genes: LOC100760748

40. heparan sulfate 6-sulfotransferase, Golgi apparatus
   3 3'-phosphoadenosine 5'-phosphosulfate; (2r,3s,4r,5r)-5-(6-amino-9h-purin-9-yl)-4-hydroxy-2-({[(sulfonatooxy)phosphinato]oxy}methyl)oxolan-3-yl phosphate + heparan sulfate, precursor 12 → 3 proton + 3 adenosine 3',5'-bismonophosphate + heparan sulfate, precursor 13  (Golgi apparatus)
   Genes: Hs6st3 or Hs6st1 or Hs6st2

41. heparin-glucosamine 3-O-sulfotransferase
   3'-phosphoadenosine 5'-phosphosulfate; (2r,3s,4r,5r)-5-(6-amino-9h-purin-9-yl)-4-hydroxy-2-({[(sulfonatooxy)phosphinato]oxy}methyl)oxolan-3-yl phosphate + heparan sulfate, precursor 13 → proton + adenosine 3',5'-bismonophosphate + heparan sulfate, precursor 14  (Golgi apparatus)
   Genes: Hs3st1 or Hs3st2 or LOC100770573 or Hs3st5 or Hs3st6

42. heparin-glucosamine 3-O-sulfotransferase
   3'-phosphoadenosine 5'-phosphosulfate; (2r,3s,4r,5r)-5-(6-amino-9h-purin-9-yl)-4-hydroxy-2-({[(sulfonatooxy)phosphinato]oxy}methyl)oxolan-3-yl phosphate + heparan sulfate, precursor 14 → proton + adenosine 3',5'-bismonophosphate + heparan sulfate, precursor 15  (Golgi apparatus)
   Genes: Hs3st1 or Hs3st2 or LOC100770573 or Hs3st5 or Hs3st6

43. heparin-glucosamine 3-O-sulfotransferase
   3'-phosphoadenosine 5'-phosphosulfate; (2r,3s,4r,5r)-5-(6-amino-9h-purin-9-yl)-4-hydroxy-2-({[(sulfonatooxy)phosphinato]oxy}methyl)oxolan-3-yl phosphate + heparan sulfate, precursor 15 → proton + adenosine 3',5'-bismonophosphate + heparan sulfate proteoglycan  (Golgi apparatus)
   Genes: Hs3st1 or Hs3st2 or LOC100770573 or Hs3st5 or Hs3st6

44. UDP-xylose:protein xylosyltransferase, endoplasmic reticulum
   udp-d-xylose + protein-linked serine residue (glycosaminoglycan attachment site) → proton + udp c9h11n2o12p2 + xyl-l-ser (protein)  (endoplasmic reticulum)
   Genes: Xylt1 or Xylt2 or LOC107980432

Genes: Csgalnact1, Csgalnact2, Chsy1, Chpf, Chsy3, B3galt6, B4galt7, Dse, Glce, Chpf2, Ext1, Ext2, B3gat1, B3gat3, B3gat2, LOC100758983, LOC100762108, Ndst1, Ndst2, Extl3, Extl2, Extl1, Ust, LOC100760748, Hs3st1, Hs3st2, LOC100770573, Hs3st5, Hs3st6, Chst12, Chst14, Chst13, Chst11, Hs6st3, Hs6st1, Hs6st2, Chst7, Xylt1, Xylt2, LOC107980432